AGORA2 Cutibacterium acnes J165: Histidine metabolism
Organism: Cutibacterium acnes J165
19 reactions and 23 genes.

- ATP + 5-Phospho-alpha-D-ribose 1-diphosphate -> Diphosphate + 1-(5-Phosphoribosyl)-ATP in the cytosol. ATP phosphoribosyltransferase (EC 2.4.2.17), encoded by 679195.3.1175_1.peg.
- H2O + 1-(5-Phosphoribosyl)-ATP -> H+ + Diphosphate + 1-(5-Phosphoribosyl)-AMP in the cytosol. phosphoribosyl-ATP pyrophosphatase (EC 3.6.1.31), encoded by 679195.3.1176_4.peg.
- H2O + 1-(5-Phosphoribosyl)-AMP -> 1-(5-Phosphoribosyl)-5-[(5-phosphoribosylamino)methylideneamino]imidazole-4-carboxamide in the cytosol. phosphoribosyl-AMP cyclohydrolase (EC 3.5.4.19), encoded by 679195.3.1700_5.peg.
- 1-(5-Phosphoribosyl)-5-[(5-phosphoribosylamino)methylideneamino]imidazole-4-carboxamide <-> 5-[(5-phospho-1-deoxyribulos-1-ylamino)methylideneamino]-1-(5-phosphoribosyl)imidazole-4-carboxamide in the cytosol. 1-(5-phosphoribosyl)-5-[(5-phosphoribosylamino)methylideneamino)imidazole-4-carboxamide isomerase (EC 5.3.1.16), encoded by 679195.3.1730_6.peg.
- L-glutamine + 5-[(5-phospho-1-deoxyribulos-1-ylamino)methylideneamino]-1-(5-phosphoribosyl)imidazole-4-carboxamide -> 5-Amino-1-(5-Phospho-D-ribosyl)imidazole-4-carboxamide + D-erythro-1-(Imidazol-4-yl)glycerol 3-phosphate + L-glutamate + H+ in the cytosol. Imidazole-glycerol-3-phosphate synthase (EC 2.4.2.-), encoded by 679195.3.1729_7.peg.
- D-erythro-1-(Imidazol-4-yl)glycerol 3-phosphate -> H2O + 3-(Imidazol-4-yl)-2-oxopropyl phosphate in the cytosol. imidazoleglycerol-phosphate dehydratase (EC 4.2.1.19), encoded by 679195.3.1728_8.peg.
- 2-Oxoglutarate + L-Histidinol phosphate <-> L-glutamate + 3-(Imidazol-4-yl)-2-oxopropyl phosphate in the cytosol. Histidinol-phosphate aminotransferase (EC 2.6.1.9), encoded by 679195.3.1727_9.peg.
- H2O + L-Histidinol phosphate -> L-Histidinol + phosphate in the cytosol. histidinol-phosphatase (EC 3.1.3.15), encoded by 679195.3.1972_12.peg.
- H2O + L-Histidinol + 2 NAD+ -> 3 H+ + L-histidine + 2 NADH in the cytosol. histidinol dehydrogenase (EC 1.1.1.23), encoded by 679195.3.1726_15.peg.
- L-histidine -> Ammonium + Urocanate in the cytosol. Histidase (EC 4.3.1.3), encoded by HMPREF9207_RS04355 or WP_002518175.1.
- H2O + Urocanate -> 4-Imidazolone-5-propanoate in the cytosol. Urocanase (EC 4.2.1.49), encoded by WP_002516243.1 or HMPREF9207_RS04375.
- 4-Imidazolone-5-propanoate + H2O -> N-Formimidoyl-L-glutamate + H+ in the cytosol. Imidazolonepropionase (EC 3.5.2.7), encoded by HMPREF9207_RS04360 or WP_002516336.1.
- N-Formimidoyl-L-glutamate + H2O + H+ -> Formamide + L-glutamate in the cytosol. formimidoylglutamase (EC 3.5.3.8), encoded by HMPREF9207_RS06250.
- N-Formimidoyl-L-glutamate + H2O + H+ <-> N-Formyl-L-glutamate + Ammonium in the cytosol. N-Formimino-L-glutamate iminohydrolase (EC 3.5.3.8), encoded by HMPREF9207_RS04365.
- H2O + N-Formyl-L-glutamate -> Formate + L-glutamate in the cytosol. Nforglu[c] amidohydrolase irreversible, encoded by HMPREF9207_RS04370.
- H2O + N-Formyl-L-aspartate <-> L-aspartate + Formate in the cytosol. N-Formyl-L-aspartate amidohydrolase, encoded by HMPREF9207_RS07845 or WP_002515543.1.
- L-Histidinol + NAD+ <-> H+ + L-Histidinal + NADH in the cytosol. L-histidinol:NAD+ oxidoreductase, encoded by (WP_002517847.1 or HMPREF9207_RS03005) or (HMPREF9207_RS03005 or WP_002517847.1).
- H2O + L-Histidinal + NAD+ -> 2 H+ + L-histidine + NADH in the cytosol. L-histidinal:NAD+ oxidoreductase, encoded by (WP_002517847.1 or HMPREF9207_RS03005) or (HMPREF9207_RS03005 or WP_002517847.1).
- H2O + imidazole-4-acetaldehyde + NAD+ -> 2 H+ + imidazol-4-ylacetate + NADH in the cytosol. Imidazole Acetaldeyde Dehydrogenase (EC 1.2.1.3), encoded by WP_002516030.1.

Genes: 679195.3.1175_1.peg, HMPREF9207_RS06250, HMPREF9207_RS04355, WP_002518175.1, 679195.3.1726_15.peg, WP_002517847.1, HMPREF9207_RS03005, 679195.3.1972_12.peg, 679195.3.1727_9.peg, 679195.3.1729_7.peg, 679195.3.1728_8.peg, WP_002516030.1, HMPREF9207_RS04360, WP_002516336.1, HMPREF9207_RS07845, WP_002515543.1, HMPREF9207_RS04365, HMPREF9207_RS04370, 679195.3.1700_5.peg, 679195.3.1176_4.peg, 679195.3.1730_6.peg, WP_002516243.1, HMPREF9207_RS04375